One subsystem of 99656.0 (lanl/friendlyNets), a genome-scale metabolic model of [Clostridium] fimetarium: 13 reactions and 17 genes.
The model file names no subsystems; reactions are grouped by the subsystem or pathway that their identifiers have in BiGG, VMH, KEGG or MetaCyc, so a group may be only a fragment of its pathway.

1. Carbon-dioxide:ammonia ligase (ADP-forming,carbamate-phosphorylating), EC 6.3.4.16, 6.3.4.16-
   H2O + 2 ATP + CO2 + NH3 -> Carbamoylphosphate + 2 ADP + Phosphate + 3 H+  (cytosol)
   Genes: MCM1406745.1

2. L-Alanine:NAD+ oxidoreductase (deaminating), EC 1.4.1.1
   H2O + NAD + L-Alanine <-> NADH + NH3 + Pyruvate + H+  (cytosol)
   Genes: MCM1406708.1

3. L-Alanine:2-oxoglutarate aminotransferase, EC 2.6.1.2
   2-Oxoglutarate + L-Alanine <-> Pyruvate + L-Glutamate  (cytosol)
   Genes: MCM1405837.1

4. L-glutamine:D-fructose-6-phosphate isomerase (deaminating), EC 2.6.1.16
   L-Glutamine + D-fructose-6-phosphate <-> D-Glucosamine phosphate + L-Glutamate  (cytosol)
   Genes: MCM1406156.1

5. L-Glutamate:ammonia ligase (ADP-forming), EC 6.3.1.2
   ATP + NH3 + L-Glutamate -> ADP + Phosphate + L-Glutamine + H+  (cytosol)
   Genes: MCM1406288.1

6. L-Glutamine amidohydrolase, EC 3.5.1.2, 3.5.1.38, 6.3.5.4
   H2O + L-Glutamine -> NH3 + L-Glutamate  (cytosol)
   Genes: MCM1405250.1 or MCM1405251.1 or MCM1405861.1

7. L-Glutamate:NADP+ oxidoreductase (deaminating), EC 1.4.1.3, 1.4.1.4
   H2O + NADP + L-Glutamate <-> NADPH + NH3 + 2-Oxoglutarate + H+  (cytosol)
   Genes: MCM1406783.1 or MCM1405101.1 or MCM1406654.1 or MCM1406830.1 or MCM1404963.1

8. L-Aspartate:2-oxoglutarate aminotransferase, EC 2.6.1.1
   2-Oxoglutarate + L-Aspartate <-> L-Glutamate + Oxaloacetate  (cytosol)
   Genes: MCM1406594.1 or MCM1406154.1

9. L-Glutamate:NADP+ oxidoreductase (transaminating), EC 1.4.1.13
   NADP + 2 L-Glutamate <-> NADPH + 2-Oxoglutarate + L-Glutamine + H+  (cytosol)
   Genes: MCM1404963.1

10. L-glutamine:D-fructose-6-phosphate isomerase (deaminating), EC 2.6.1.16
   L-Glutamine + 6-O-phosphonato-beta-D-fructofuranose -> L-Glutamate + D-Glucosamine phosphate  (cytosol)

11. L-Aspartic acid:oxygen oxidoreductase (deaminating), EC 1.4.3.16, 1.4.3.2
   O2 + H2O + L-Aspartate -> NH3 + H2O2 + Oxaloacetate  (cytosol)
   Genes: MCM1406235.1

12. L-Asparagine amidohydrolase, EC 3.5.1.1, 3.5.1.38
   L-Asparagine + H2O -> NH3 + L-Aspartate  (cytosol)
   Genes: MCM1405744.1

13. L-Aspartate:ammonia ligase (AMP-forming), EC 6.3.1.1, 6.3.5.4
   ATP + NH3 + L-Aspartate -> PPi + AMP + 2 H+ + L-Asparagine  (cytosol)

Genes: MCM1406235.1, MCM1405837.1, MCM1406156.1, MCM1406288.1, MCM1406745.1, MCM1405250.1, MCM1405251.1, MCM1405861.1, MCM1406783.1, MCM1405101.1, MCM1406654.1, MCM1406830.1, MCM1404963.1, MCM1406708.1, MCM1406594.1, MCM1406154.1, MCM1405744.1

Subsystem: Alanine, aspartate and glutamate metabolism